Pathway: Base excision repair - Escherichia coli O157:H7 EC4115 (EHEC)
KEGG pathway ecf03410
Organism: Escherichia coli O157:H7 EC4115 (EHEC) (Prokaryotes > Bacteria > Enterobacteria > Escherichia)
Genes are placed on KEGG's reference pathway by orthology. The organism may not use every step.
Class: Genetic Information Processing > Replication and repair

Base excision repair (BER) is the predominant DNA damage repair pathway for the processing of small base lesions, derived from oxidation and alkylation damages. BER is normally defined as DNA repair initiated by lesion-specific DNA glycosylases and completed by either of the two sub-pathways: short-patch BER where only one nucleotide is replaced and long-patch BER where 2-13 nucleotides are replaced. Each sub-pathway of BER relies on the formation of protein complexes that assemble at the site of the DNA lesion and facilitate repair in a coordinated fashion. This process of complex formation appears to provide an increase in specificity and efficiency to the BER pathway, thereby facilitating the maintenance of genome integrity by preventing the accumulation of highly toxic repair intermediates.

Genes:
* nth (ECH74115_2345): endonuclease III [K10773; EC 3.2.2.-, 4.2.99.18]
* ung (ECH74115_3817): uracil-DNA glycosylase [K03648; EC 3.2.2.27]
* mutY (ECH74115_4265): A/G-specific adenine glycosylase [K03575; EC 3.2.2.31]
* mutM (ECH74115_5005): formamidopyrimidine-DNA glycosylase [K10563; EC 3.2.2.23, 4.2.99.18]
* alkA (ECH74115_3006): DNA-3-methyladenine glycosylase 2 [K01247; EC 3.2.2.21]
* tag (ECH74115_4925): DNA-3-methyladenine glycosylase I [K01246; EC 3.2.2.20]
* mug (ECH74115_4381): G/U mismatch-specific DNA glycosylase [K03649; EC 3.2.2.28]
* xth (ECH74115_2468): exodeoxyribonuclease III [K01142; EC 3.1.11.2]
* nfo (ECH74115_3295): endonuclease 4 [K01151; EC 3.1.21.2]
* polA (ECH74115_5306): DNA polymerase I [K02335; EC 2.7.7.7]
* recJ (ECH74115_4183): single-stranded-DNA-specific exonuclease RecJ [K07462; EC 3.1.-.-]
* ligA (ECH74115_3642): DNA ligase, NAD-dependent [K01972; EC 6.5.1.2]
* ligB (ECH74115_5017): NAD(+)-dependent DNA ligase LigB [K01972; EC 6.5.1.2]
